2-Oxocarboxylic acid metabolism - Weissella jogaejeotgali
KEGG pathway wjo01210
Organism: Weissella jogaejeotgali (Prokaryotes > Bacteria > Bacilli > Weissella)
Genes are placed on KEGG's reference pathway by orthology. The organism may not use every step.
Only part of this genome's gene assignments is listed here.
Class: Pathway map

Reactions:
* Pyruvate => (S)-2-Acetolactate. (S)-2-Acetolactate + CO2 <=> 2 Pyruvate (R00226, EC 2.2.1.6). Catalysed by acetolactate synthase I/II/III large subunit: FOL01_1601.
* 3-Methyl-2-oxobutanoic acid <=> L-Valine. L-Valine + 2-Oxoglutarate <=> 3-Methyl-2-oxobutanoic acid + L-Glutamate (R01214, EC 2.6.1.42). Catalysed by branched-chain amino acid aminotransferase: FOL01_0081.
* 2-Oxobutanoate => (S)-2-Aceto-2-hydroxybutanoate. Pyruvate + 2-Oxobutanoate <=> (S)-2-Aceto-2-hydroxybutanoate + CO2 (R08648, EC 2.2.1.6). Catalysed by acetolactate synthase I/II/III large subunit: FOL01_1601.
* (S)-3-Methyl-2-oxopentanoic acid <=> L-Isoleucine. L-Isoleucine + 2-Oxoglutarate <=> (S)-3-Methyl-2-oxopentanoic acid + L-Glutamate (R02199, EC 2.6.1.42). Catalysed by branched-chain amino acid aminotransferase: FOL01_0081.
* L-Glutamate => N-Acetyl-L-glutamate. Acetyl-CoA + L-Glutamate <=> CoA + N-Acetyl-L-glutamate (R00259, EC 2.3.1.1). Catalysed by N-acetylglutamate synthase: FOL01_0565.
* L-Aspartate => 4-Phospho-L-aspartate. ATP + L-Aspartate <=> ADP + 4-Phospho-L-aspartate (R00480, EC 2.7.2.4). Catalysed by aspartate kinase: FOL01_0624.
* 4-Phospho-L-aspartate => L-Aspartate 4-semialdehyde. L-Aspartate 4-semialdehyde + Orthophosphate + NADP+ <=> 4-Phospho-L-aspartate + NADPH + H+ (R02291, EC 1.2.1.11). Catalysed by aspartate-semialdehyde dehydrogenase: FOL01_0632.
* 2-Oxoglutarate => Succinyl-CoA. 2-Oxoglutarate + CoA + NAD+ <=> Succinyl-CoA + CO2 + NADH + H+ (R08549, EC 1.2.1.105). Catalysed by dihydrolipoyl dehydrogenase: FOL01_1165.
* 2-Oxoadipate => Glutaryl-CoA. 2-Oxoadipate + CoA + NAD+ <=> Glutaryl-CoA + CO2 + NADH + H+ (R01933, EC 1.2.1.-). Catalysed by dihydrolipoyl dehydrogenase: FOL01_1165.
* Pyruvate => Acetyl-CoA. Pyruvate + CoA + NAD+ <=> Acetyl-CoA + CO2 + NADH + H+ (R00209, EC 1.2.1.104). Catalysed by pyruvate dehydrogenase E1 component subunit alpha: FOL01_1168; pyruvate dehydrogenase E1 component subunit beta: FOL01_1167; dihydrolipoyl dehydrogenase: FOL01_1165; pyruvate dehydrogenase E2 component (dihydrolipoyllysine-residue acetyltransferase): FOL01_1166.
* (S)-2-Acetolactate => (R)-Acetoin. (S)-2-Acetolactate <=> (R)-Acetoin + CO2 (R02948, EC 4.1.1.5). Catalysed by acetolactate decarboxylase: FOL01_1292, FOL01_1600.
* 3-Methyl-2-oxobutanoic acid => 2-Methylpropanoyl-CoA. 3-Methyl-2-oxobutanoic acid + CoA + NAD+ <=> 2-Methylpropanoyl-CoA + CO2 + NADH + H+ (R01210, EC 1.2.1.25). Catalysed by dihydrolipoyl dehydrogenase: FOL01_1165.
* 2-Oxobutanoate <=> (S)-2-Aminobutanoate. (S)-2-Aminobutanoate + 2-Oxoglutarate <=> 2-Oxobutanoate + L-Glutamate (R10991, EC 2.6.1.42). Catalysed by branched-chain amino acid aminotransferase: FOL01_0081.
* (S)-3-Methyl-2-oxopentanoic acid => (S)-2-Methylbutanoyl-CoA. (S)-3-Methyl-2-oxopentanoic acid + CoA + NAD+ <=> (S)-2-Methylbutanoyl-CoA + CO2 + NADH + H+ (R03171, EC 1.2.1.25). Catalysed by dihydrolipoyl dehydrogenase: FOL01_1165.
* 4-Methyl-2-oxopentanoate <=> L-Leucine. L-Leucine + 2-Oxoglutarate <=> 4-Methyl-2-oxopentanoate + L-Glutamate (R01090, EC 2.6.1.42). Catalysed by branched-chain amino acid aminotransferase: FOL01_0081.
* 4-Methyl-2-oxopentanoate => 3-Methylbutanoyl-CoA. 4-Methyl-2-oxopentanoate + CoA + NAD+ <=> 3-Methylbutanoyl-CoA + CO2 + NADH + H+ (R01651, EC 1.2.1.25). Catalysed by dihydrolipoyl dehydrogenase: FOL01_1165.
* Links 2-Oxo-5-methylthiopentanoic acid and Homomethionine. 2-Oxo-5-methylthiopentanoic acid + L-Amino acid <=> Homomethionine + 2-Oxo acid (R08622, EC 2.6.1.-). Catalysed by branched-chain amino acid aminotransferase: FOL01_0081.
* Links 2-Oxo-6-methylthiohexanoic acid and Dihomomethionine. 2-Oxo-6-methylthiohexanoic acid + L-Amino acid <=> Dihomomethionine + 2-Oxo acid (R08626, EC 2.6.1.-). Catalysed by branched-chain amino acid aminotransferase: FOL01_0081.

Modules complete in this genome:
* Pyruvate oxidation, pyruvate => acetyl-CoA (M00307)
